Membrane Lipid Metabolism (fatty acid desaturation) in an organism or community that the file does not name
Subsystem of iAK692_autotrophy.xml (MEWorkbench/biocomponents), a genome-scale metabolic model of an organism or community that the file does not name. It holds 4 reactions and 3 genes.

reaction | equation | compartment | EC | gene rule | PMID
SP0670 | Palmitoyl-ACP (n-C16:0ACP) + NADP+ => cis-hexadec-9-enoyl-[acyl-carrier protein] (n-C16:1) + NADPH + H+ | cytosol | 1.14.19.1 | SPLC1_S410050 | -
SP0671 | H+ + NADH + Octadecanoyl-ACP (n-C18:0ACP) => NAD+ + cis-octadec-11-enoyl-[acyl-carrier protein] (n-C18:1(9)) | cytosol | 1.14.19.1 | SPLC1_S410050 | -
SP0672 | H+ + NADH + cis-octadec-11-enoyl-[acyl-carrier protein] (n-C18:1(9)) => NAD+ + linoleic-ACP | cytosol | 1.14.99.- | SPLC1_S203780 | -
SP0673 | H+ + NADH + linoleic-ACP => NAD+ + g-linolenic-ACP | cytosol | 1.14.19.3 | SPLC1_S411740 | -

Genes: SPLC1_S410050, SPLC1_S203780, SPLC1_S411740